Pathway: Pentose phosphate pathway - Sphingobacterium sp. R2
KEGG pathway sprz00030
Organism: Sphingobacterium sp. R2 (Prokaryotes > Bacteria > Bacteroidota > Sphingobacterium)
Projected from a reference pathway through KEGG orthologs, so not all of it need apply to this organism.
Only part of this genome's gene assignments is listed here.
Class: Metabolism > Carbohydrate metabolism

[Pentose phosphate pathway, non-oxidative phase, fructose-6P => ribose-5P (module M00007, complete in this genome)]
Step 1: D-Fructose 6-phosphate + D-Glyceraldehyde 3-phosphate <=> D-Erythrose 4-phosphate + D-Xylulose 5-phosphate. Reaction R01067.
Step 2: D-Erythrose 4-phosphate + D-Fructose 6-phosphate <=> Sedoheptulose 7-phosphate + D-Glyceraldehyde 3-phosphate. Sedoheptulose 7-phosphate + D-Glyceraldehyde 3-phosphate <=> D-Erythrose 4-phosphate + D-Fructose 6-phosphate (R08575, EC 2.2.1.2). Catalysed by transaldolase: fsa (VXM68_01135), fsa (VXM68_20520).
Step 3: Sedoheptulose 7-phosphate + D-Glyceraldehyde 3-phosphate <=> D-Ribose 5-phosphate + D-Xylulose 5-phosphate. Reaction R01641.
Step 4: D-Xylulose 5-phosphate <=> D-Ribulose 5-phosphate. D-Ribulose 5-phosphate <=> D-Xylulose 5-phosphate (R01529, EC 5.1.3.1). Catalysed by ribulose-phosphate 3-epimerase: rpe (VXM68_17450).
Step 5: D-Ribulose 5-phosphate <=> D-Ribose 5-phosphate. D-Ribose 5-phosphate <=> D-Ribulose 5-phosphate (R01056, EC 5.3.1.6). Catalysed by ribose 5-phosphate isomerase B: rpiB (VXM68_09360).

[Pentose phosphate pathway (Pentose phosphate cycle) (module M00004, partly present)]
Step 1: beta-D-Glucose 6-phosphate => D-Glucono-1,5-lactone 6-phosphate. Reaction R02736 or R10907.
Step 2: D-Glucono-1,5-lactone 6-phosphate => 6-Phospho-D-gluconate. Reaction R02035.
Step 3: 6-Phospho-D-gluconate => D-Ribulose 5-phosphate. 6-Phospho-D-gluconate + NADP+ <=> D-Ribulose 5-phosphate + CO2 + NADPH + H+ (R01528, EC 1.1.1.44). Catalysed by 6-phosphogluconate dehydrogenase: gndA (VXM68_07415). Alternatively: 6-Phospho-D-gluconate + NAD+ <=> D-Ribulose 5-phosphate + CO2 + NADH + H+ (R10221, EC 1.1.1.343). Catalysed by 6-phosphogluconate dehydrogenase: gndA.
Step 4: D-Ribulose 5-phosphate <=> D-Xylulose 5-phosphate. Reaction R01529 (rpe), as in step 4 of module M00007.
Step 5: From the product of step 3: D-Ribulose 5-phosphate <=> D-Ribose 5-phosphate. Reaction R01056 (rpiB), as in step 5 of module M00007.
Step 6: D-Ribose 5-phosphate + D-Xylulose 5-phosphate <=> Sedoheptulose 7-phosphate + D-Glyceraldehyde 3-phosphate. Reaction R01641.
Step 7: Sedoheptulose 7-phosphate + D-Glyceraldehyde 3-phosphate <=> D-Erythrose 4-phosphate + D-Fructose 6-phosphate. Reaction R08575 (fsa), as in step 2 of module M00007.
Step 8: D-Erythrose 4-phosphate + D-Xylulose 5-phosphate <=> D-Fructose 6-phosphate + D-Glyceraldehyde 3-phosphate. Reaction R01067.
Step 9: D-Fructose 6-phosphate <=> alpha-D-Glucose 6-phosphate. alpha-D-Glucose 6-phosphate <=> D-Fructose 6-phosphate (R13199, EC 5.3.1.9). Catalysed by glucose-6-phosphate isomerase: pgi (VXM68_05605).
Step 10: alpha-D-Glucose 6-phosphate <=> beta-D-Glucose 6-phosphate (R02739, EC 5.3.1.9). Catalysed by glucose-6-phosphate isomerase: pgi.

[Formaldehyde assimilation, ribulose monophosphate pathway (module M00345, partly present)]
Step 1: D-Ribulose 5-phosphate + Formaldehyde <=> D-arabino-Hex-3-ulose 6-phosphate. Reaction R05338.
Step 2: D-arabino-Hex-3-ulose 6-phosphate <=> D-Fructose 6-phosphate. Reaction R05339.
Step 3: D-Fructose 6-phosphate => D-Fructose 1,6-bisphosphate. ATP + D-Fructose 6-phosphate <=> ADP + D-Fructose 1,6-bisphosphate (R00756, EC 2.7.1.11). Catalysed by 6-phosphofructokinase 1: pfkA (VXM68_04200), pfkA (VXM68_17820); 6-phosphofructokinase 2: VXM68_18005.
Step 4: D-Fructose 1,6-bisphosphate <=> D-Glyceraldehyde 3-phosphate. D-Fructose 1,6-bisphosphate <=> Glycerone phosphate + D-Glyceraldehyde 3-phosphate (R01068, EC 4.1.2.13). Catalysed by fructose-bisphosphate aldolase, class II: fbaA (VXM68_00610).

[Further reactions]
  D-Fructose 1,6-bisphosphate => D-Fructose 6-phosphate. D-Fructose 1,6-bisphosphate + H2O <=> D-Fructose 6-phosphate + Orthophosphate (R00762, EC 3.1.3.11). Catalysed by fructose-1,6-bisphosphatase I: fbp (VXM68_13520).
  alpha-D-Glucose 6-phosphate <=> beta-D-Fructose 6-phosphate (R02740, EC 5.3.1.9). Catalysed by glucose-6-phosphate isomerase: pgi.

[Modules complete in this genome]
  Pentose phosphate pathway, non-oxidative phase, fructose-6P => ribose-5P (M00007)
